succinate to plastoquinol oxidase in Bifidobacterium animalis
Subsystem of YL2 (AGStecher/OMM12-Resource), a genome-scale metabolic model of Bifidobacterium animalis. It holds 6 reactions and 1 gene.

- Fumarate + Menaquinol 8 → Succinate + Menaquinone 8 in the cytosol. fumarate reductase (EC 1.3.5.1), encoded by QQQ89984_1.
- Succinate + Ubiquinone-8 → Fumarate + Ubiquinol-8 in the cytosol. fumarate reductase complex (i.e. FRD, involved in anaerobic respiration, repressed in aerobic respiration) (EC 1.3.5.1), encoded by QQQ89984_1.
- Fumarate + 2-Demethylmenaquinol 8 → Succinate + 2-Demethylmenaquinone 8 in the cytosol. fumarate reductase (EC 1.3.5.1), encoded by QQQ89984_1.
- Succinate + Ubiquinone-6 → Fumarate + Ubiquinol-6 in the cytosol. Succinic dehydrogenase (EC 1.3.5.1), encoded by QQQ89984_1.
- Fumarate [cytosol] + mql7 [extracellular space] ⇌ Succinate [cytosol] + Menaquinone 7 [extracellular space]. succinate dehydrogenase (menaquinol 7:0 proton) (EC 1.3.5.1), encoded by QQQ89984_1.
- Fumarate [cytosol] + methymenaquinol 7 [extracellular space] → Succinate [cytosol] + methylmenaquinone 7 [extracellular space]. succinate dehydrogenase (methylmenaquinol 7: 0proton) (EC 1.3.5.1), encoded by QQQ89984_1.